One subsystem of output_orthofinder_from_UTI89 (PaulineGHG/aucomana), a genome-scale metabolic model of an organism or community that the file does not name: 8 reactions and 27 genes.

- ATP + acetate <=> ADP + acetyl phosphate in the cytosol. acetate kinase, encoded by (LF82_2233) or (LF82_0017).
- phosphate + acetyl-CoA <=> acetyl phosphate + coenzyme A in the cytosol. phosphate acetyltransferase, encoded by (LF82_0583) or (LF82_1763).
- H+ + formate => CO2 + H2 in the cytosol. formate hydrogenlyase subunit 7, encoded by (LF82_1065) or (LF82_1069) or (LF82_1068) or (LF82_1066) or (LF82_1064) or (LF82_1067).
- (S)-malate <=> H2O + fumarate in the cytosol. fumarate hydratase class II, encoded by (LF82_0776) or (LF82_0777) or (LF82_0778).
- a menaquinol + fumarate <=> a menaquinone + succinate in the cytosol. fumarate reductase 13 kDa hydrophobic protein, encoded by (LF82_0733) or (LF82_0732) or (LF82_0734) or (LF82_0735).
- (S)-malate + NAD+ <=> oxaloacetate + NADH + H+ in the cytosol. malate dehydrogenase, encoded by (LF82_1386) or (LF82_2638) or (LF82_3339) or (LF82_1254) or (LF82_1284).
- (R)-methylmalonyl-CoA <=> succinyl-CoA in the cytosol. putative conserved protein, encoded by LF82_453.
- formate + acetyl-CoA <=> pyruvate + coenzyme A in the cytosol. hypothetical protein, encoded by (LF82_2650) or (LF82_1624) or (LF82_1622) or (LF82_2234).

Genes: LF82_2233, LF82_0017, LF82_1065, LF82_1069, LF82_1068, LF82_1066, LF82_1064, LF82_1067, LF82_0776, LF82_0777, LF82_0778, LF82_1386, LF82_2638, LF82_3339, LF82_1254, LF82_1284, LF82_453, LF82_0583, LF82_1763, LF82_2650, LF82_1624, LF82_1622, LF82_2234, LF82_0733, LF82_0732, LF82_0734, LF82_0735

Subsystem: (S)-lactate fermentation to propanoate, acetate and hydrogen